Cardiolipin Biosynthesis CL(18:1(9Z)/18:2(9Z,12Z)/20:0/20:1(11Z)) (SMP0081639, PW082655)

Organism: Arabidopsis thaliana
Category: Metabolite Pathway / Metabolic

Summary:
Cardiolipin (CL) is an important component of the inner mitochondrial membrane, and it is essential for the optimal function of numerous enzymes that are involved in mitochondrial energy metabolism (Wikipedia). Cardiolipin biosynthesis occurs mainly in the mitochondria. All membrane-localized enzymes are coloured dark green in the image. First, dihydroxyacetone phosphate (or glycerone phosphate) from glycolysis is used by the chloroplastic enzyme glycerol-3-phosphate dehydrogenase [NAD(+)] to synthesize sn-glycerol 3-phosphate. Second, the mitochondrial enzyme glycerol-3-phosphate acyltransferase esterifies an acyl-group to the sn-1 position of sn-glycerol 3-phosphate to form 1-acyl-sn-glycerol 3-phosphate (lysophosphatidic acid or LPA). Third, the enzyme 1-acyl-sn-glycerol-3-phosphate acyltransferase converts LPA into phosphatidic acid (PA or 1,2-diacyl-sn-glycerol 3-phosphate) by esterifying an acyl-group to the sn-2 position of the glycerol backbone. PA is then transferred to the inner mitochondrial membrane to continue cardiolipin synthesis. Fourth, magnesium-dependent phosphatidate cytidylyltransferase catalyzes the conversion of PA into CDP-diacylglycerol. Fifth, CDP-diacylglycerol--glycerol-3-phosphate 3-phosphatidyltransferase synthesizes phosphatidylglycerophosphate (PGP). Sixth, phosphatidylglycerophosphatase and protein-tyrosine phosphatase dephosphorylates PGP to form phosphatidylglycerol (PG). Last, cardiolipin synthase catalyzes the synthesis of cardiolipin by transferring a phosphatidyl group from a second CDP-diacylglycerol to PG. It requires a divalent metal cation cofactor.

Reactions and transport:
1. NADH + Dihydroxyacetone phosphate + Hydrogen Ion => NAD + Glycerol 3-phosphate; catalyst: Glycerol-3-phosphate dehydrogenase [NAD(+)], chloroplastic (DHAPRD)
2. Oleoyl-CoA + Glycerol 3-phosphate => Coenzyme A + LPA(18:1(9Z)/0:0); catalyst: glycerol-3-phosphate acyltransferase 1 (GPAT1)
3. Linoleoyl-CoA + LPA(18:1(9Z)/0:0) => Coenzyme A + PA(18:1(9Z)/18:2(9Z,12Z)); catalyst: 1-acyl-sn-glycerol-3-phosphate acyltransferase 3 (LPAT3)
4. Transport: PA(18:1(9Z)/18:2(9Z,12Z)) [Mitochondrial Outer Membrane] => PA(18:1(9Z)/18:2(9Z,12Z)) [Mitochondrial Inner Membrane]
5. Cytidine triphosphate + PA(18:1(9Z)/18:2(9Z,12Z)) => CDP-DG(18:1(9Z)/18:2(9Z,12Z)) + Pyrophosphate; catalyst: Phosphatidate cytidylyltransferase 1 (CDS1); EC 2.7.7.41
6. CDP-DG(18:1(9Z)/18:2(9Z,12Z)) + Glycerol 3-phosphate => Cytidine monophosphate + PGP(18:1(9Z)/18:2(9Z,12Z)); catalyst: CDP-diacylglycerol--glycerol-3-phosphate 3-phosphatidyltransferase 1, chloroplastic (PGP1); EC 2.7.8.5
7. Water + PGP(18:1(9Z)/18:2(9Z,12Z)) => PG(18:1(9Z)/18:2(9Z,12Z)) + Phosphate; catalyst: Putative dual specificity protein phosphatase DSP8 (AT2G35680)
8. CDP-DG(20:0/20:1(11Z)) + PG(18:1(9Z)/18:2(9Z,12Z)) => Cytidine monophosphate + CL(18:1(9Z)/18:2(9Z,12Z)/20:0/20:1(11Z)); catalyst: Cardiolipin synthase (CMP-forming), mitochondrial (CLS)

Linked pathways:
Glycolysis via Dihydroxyacetone phosphate

Proteins:
Cardiolipin synthase (CMP-forming), mitochondrial (CLS, Q93YW7); Phosphatidate cytidylyltransferase 1 (CDS1, O04928); 1-acyl-sn-glycerol-3-phosphate acyltransferase 3 (LPAT3, Q9SYC8); Putative dual specificity protein phosphatase DSP8 (AT2G35680, Q9ZQP1); glycerol-3-phosphate acyltransferase 1 (GPAT1, Q9SHJ5); CDP-diacylglycerol--glycerol-3-phosphate 3-phosphatidyltransferase 1, chloroplastic (PGP1, O80952); Glycerol-3-phosphate dehydrogenase [NAD(+)] 1, chloroplastic (DHAPRD, Q9SCX9)

Metabolites:
CDP-DG(18:1(9Z)/18:2(9Z,12Z)); CDP-DG(20:0/20:1(11Z)); CL(18:1(9Z)/18:2(9Z,12Z)/20:0/20:1(11Z)); Coenzyme A; Cytidine monophosphate; Cytidine triphosphate; Dihydroxyacetone phosphate; Glycerol 3-phosphate; Hydrogen Ion; LPA(18:1(9Z)/0:0); Linoleoyl-CoA; NAD; NADH; Oleoyl-CoA; PA(18:1(9Z)/18:2(9Z,12Z)); PG(18:1(9Z)/18:2(9Z,12Z)); PGP(18:1(9Z)/18:2(9Z,12Z)); Phosphate; Pyrophosphate; Water

References:
PMID 22409430, PMID 22303259, PMID 9628582, PMID 27862469, PMID 14593172, PMID 12897259, PMID 11130712, PMID 14993207, PMID 9085581, PMID 12068104, PMID 10617197